One subsystem of EMBL GEMs Ureibacillus thermosphaericus str Thermo BF, a genome-scale metabolic model of Ureibacillus thermosphaericus str Thermo BF: 6 reactions and 7 genes.
The model file names no subsystems; reactions are grouped by the subsystem or pathway that their identifiers have in BiGG, VMH, KEGG or MetaCyc, so a group may be only a fragment of its pathway.

- Acetyl-CoA + Decanoyl CoA <=> 3-Oxododecanoyl-CoA + Coenzyme A in the cytosol. Acetyl CoA C acyltransferase  decanoyl CoA (EC 2.3.1.16), encoded by WP_016838655.1.
- Acetyl-CoA + Dodecanoyl CoA n C120CoA <=> 3-Oxotetradecanoyl-CoA + Coenzyme A in the cytosol. Acetyl CoA C acyltransferase  dodecanoyl CoA, encoded by WP_016838655.1.
- O2 + 2 2-Methylbutanoyl-CoA => 2 H2O + 2 Trans-2-Methylbut-2-enoyl-CoA in the cytosol. Acyl CoA dehydrogenase  2 methylbutnoyl CoA (EC 1.3.99.2), encoded by WP_016837285.1 or WP_016838656.1 or WP_016839339.1.
- Nicotinamide adenine dinucleotide + Decanoyl CoA <=> Trans-Dec-2-enoyl-CoA + H+ + Nicotinamide adenine dinucleotide - reduced in the cytosol. Acyl CoA dehydrogenase  decanoyl CoA (EC 1.1.1, 1.3.99.3), encoded by WP_016837273.1 or WP_016837274.1.
- Nicotinamide adenine dinucleotide + Dodecanoyl CoA n C120CoA <=> H+ + Nicotinamide adenine dinucleotide - reduced + Trans Dodec 2 enoyl CoA in the cytosol. Acyl CoA dehydrogenase  dodecanoyl CoA, encoded by WP_016837273.1 or WP_016837274.1.
- Nicotinamide adenine dinucleotide + 3-Hydroxy-2-methylpropanoate => H+ + Nicotinamide adenine dinucleotide - reduced + S Methylmalonate semialdehyde in the cytosol. 3 hydroxyacyl CoA dehydrogenase, encoded by WP_016838654.1.

Genes: WP_016838655.1, WP_016837285.1, WP_016838656.1, WP_016839339.1, WP_016837273.1, WP_016837274.1, WP_016838654.1

Subsystem: Lipids